Pathway: Ribosome - Corynebacterium pseudotuberculosis I19
KEGG pathway cpx03010
Organism: Corynebacterium pseudotuberculosis I19 (Prokaryotes > Bacteria > Actinomycetota > Corynebacterium)
Derived from the reference map by orthology, which does not show that the pathway is active here.
Class: Genetic Information Processing > Translation

Genes:
- CPI19_02965: 16S ribosomal RNA [K01977]
- CPI19_06690: 16S ribosomal RNA [K01977]
- CPI19_08555: 16S ribosomal RNA [K01977]
- CPI19_10195: 16S ribosomal RNA [K01977]
- CPI19_02970: 23S ribosomal RNA [K01980]
- CPI19_06685: 23S ribosomal RNA [K01980]
- CPI19_08550: 23S ribosomal RNA [K01980]
- CPI19_10190: 23S ribosomal RNA [K01980]
- rrf (CPI19_02975): 5S ribosomal RNA [K01985]
- rrf (CPI19_06680): 5S ribosomal RNA [K01985]
- rrf (CPI19_08545): 5S ribosomal RNA [K01985]
- rrf (CPI19_10185): 5S ribosomal RNA [K01985]
- rpsA (CPI19_06830): 30S ribosomal protein S1 [K02945]
- rpsB (CPI19_04900): 30S ribosomal protein S2 [K02967]
- rpsC (CPI19_01810): 30S ribosomal protein S3 [K02982]
- rpsD (CPI19_01995): 30S ribosomal protein S4 [K02986]
- rpsE (CPI19_01900): 30S ribosomal protein S5 [K02988]
- rpsF (CPI19_10280): 30S ribosomal protein S6 [K02990]
- rpsG (CPI19_01725): 30S ribosomal protein S7 [K02992]
- rpsH (CPI19_01885): 30S ribosomal protein S8 [K02994]
- rpsI (CPI19_02060): 30S ribosomal protein S9 [K02996]
- rpsJ (CPI19_01775): 30S ribosomal protein S10 [K02946]
- rpsK (CPI19_01990): 30S ribosomal protein S11 [K02948]
- CPI19_01720: 30S ribosomal protein S12 [K02950]
- rpsM (CPI19_01985): 30S ribosomal protein S13 [K02952]
- rpsN (CPI19_08225): 30S ribosomal protein S14 [K02954]
- rpsO (CPI19_05105): 30S ribosomal protein S15 [K02956]
- rpsP (CPI19_04825): 30S ribosomal protein S16 [K02959]
- rpsQ (CPI19_01825): 30S ribosomal protein S17 [K02961]
- rpsR (CPI19_08230): 30S ribosomal protein S18 [K02963]
- rpsS (CPI19_01800): 30S ribosomal protein S19 [K02965]
- rpsT (CPI19_03615): 30S ribosomal protein S20 [K02968]
- rplA (CPI19_01595): 50S ribosomal protein L1 [K02863]
- rplB (CPI19_01795): 50S ribosomal protein L2 [K02886]
- rplC (CPI19_01780): 50S ribosomal protein L3 [K02906]
- rplD (CPI19_01785): 50S ribosomal protein L4 [K02926]
- rplE (CPI19_01860): 50S ribosomal protein L5 [K02931]
- rplF (CPI19_01890): 50S ribosomal protein L6 [K02933]
- rplI (CPI19_10270): 50S ribosomal protein L9 [K02939]
- rplJ (CPI19_01615): 50S ribosomal protein L10 [K02864]
- rplK (CPI19_01590): 50S ribosomal protein L11 [K02867]
- rplL (CPI19_01620): 50S ribosomal protein L7/L12 [K02935]
- rplM (CPI19_02055): 50S ribosomal protein L13 [K02871]
- rplN (CPI19_01850): 50S ribosomal protein L14 [K02874]
- rplO (CPI19_01910): 50S ribosomal protein L15 [K02876]
- rplP (CPI19_01815): 50S ribosomal protein L16 [K02878]
- rplQ (CPI19_02005): 50S ribosomal protein L17 [K02879]
- rplR (CPI19_01895): 50S ribosomal protein L18 [K02881]
- rplS (CPI19_04860): 50S ribosomal protein L19 [K02884]
- rplT (CPI19_06770): 50S ribosomal protein L20 [K02887]
- rplU (CPI19_03530): 50S ribosomal protein L21 [K02888]
- rplV (CPI19_01805): 50S ribosomal protein L22 [K02890]
- rplW (CPI19_01790): 50S ribosomal protein L23 [K02892]
- rplX (CPI19_01855): 50S ribosomal protein L24 [K02895]
- CPI19_07990: 50S ribosomal protein L25/general stress protein Ctc [K02897]
- rpmA (CPI19_03535): 50S ribosomal protein L27 [K02899]
- rpmB (CPI19_08215): 50S ribosomal protein L28 [K02902]
- CPI19_01820: 50S ribosomal protein L29 [K02904]
- rpmD (CPI19_01905): 50S ribosomal protein L30 [K02907]
- CPI19_08210: type B 50S ribosomal protein L31 [K02909]
- rpmF (CPI19_08205): 50S ribosomal protein L32 [K02911]
- rpmG (CPI19_08220): 50S ribosomal protein L33 [K02913]
- rpmH (CPI19_10660): 50S ribosomal protein L34 [K02914]
- rpmI (CPI19_06775): 50S ribosomal protein L35 [K02916]
- rpmJ (CPI19_03075): 50S ribosomal protein L36 [K02919]
